# Carbon fixation in photosynthetic organisms - Lacticaseibacillus paracasei ATCC 334
KEGG pathway lca00710
Organism: Lacticaseibacillus paracasei ATCC 334 (Prokaryotes > Bacteria > Bacilli > Lacticaseibacillus)
Genes are placed on KEGG's reference pathway by orthology. The organism may not use every step.
Only part of this genome's gene assignments is listed here.
Class: Metabolism > Energy metabolism

Reductive pentose phosphate cycle (Calvin cycle) (module M00165, partly present)
1. CO2 + D-Ribulose 1,5-bisphosphate => 3-Phospho-D-glycerate. Reaction R00024.
2. 3-Phospho-D-glycerate => 3-Phospho-D-glyceroyl phosphate. ATP + 3-Phospho-D-glycerate <=> ADP + 3-Phospho-D-glyceroyl phosphate (R01512, EC 2.7.2.3). Catalysed by phosphoglycerate kinase: LSEI_0968.
3. 3-Phospho-D-glyceroyl phosphate => D-Glyceraldehyde 3-phosphate. D-Glyceraldehyde 3-phosphate + Orthophosphate + NAD+ <=> 3-Phospho-D-glyceroyl phosphate + NADH + H+ (R01061, EC 1.2.1.12). Catalysed by glyceraldehyde 3-phosphate dehydrogenase (phosphorylating): LSEI_0967.
4. D-Glyceraldehyde 3-phosphate <=> Glycerone phosphate (R01015, EC 5.3.1.1). Catalysed by triosephosphate isomerase (TIM): LSEI_0969, LSEI_2703.
5. D-Glyceraldehyde 3-phosphate + Glycerone phosphate => D-Fructose 1,6-bisphosphate. D-Fructose 1,6-bisphosphate <=> Glycerone phosphate + D-Glyceraldehyde 3-phosphate (R01068, EC 4.1.2.13). Catalysed by fructose-bisphosphate aldolase, class II: LSEI_0328, LSEI_0432, LSEI_2704.
6. D-Fructose 1,6-bisphosphate => D-Fructose 6-phosphate. D-Fructose 1,6-bisphosphate + H2O <=> D-Fructose 6-phosphate + Orthophosphate (R00762, EC 3.1.3.11). Catalysed by fructose-1,6-bisphosphatase III: LSEI_2045.
7. D-Fructose 6-phosphate + D-Glyceraldehyde 3-phosphate => D-Erythrose 4-phosphate + D-Xylulose 5-phosphate. Reaction R01067.
8. D-Erythrose 4-phosphate + Glycerone phosphate => Sedoheptulose 1,7-bisphosphate. Sedoheptulose 1,7-bisphosphate <=> Glycerone phosphate + D-Erythrose 4-phosphate (R01829, EC 4.1.2.13). Catalysed by fructose-bisphosphate aldolase, class II: LSEI_0328, LSEI_0432, LSEI_2704.
9. From the product of step 7: D-Erythrose 4-phosphate + D-Fructose 6-phosphate => Sedoheptulose 7-phosphate + D-Glyceraldehyde 3-phosphate. Sedoheptulose 7-phosphate + D-Glyceraldehyde 3-phosphate <=> D-Erythrose 4-phosphate + D-Fructose 6-phosphate (R08575, EC 2.2.1.2). Catalysed by transaldolase: LSEI_0367.
10. From the product of step 8: Sedoheptulose 1,7-bisphosphate => Sedoheptulose 7-phosphate. Reaction R01845.
11. Sedoheptulose 7-phosphate + D-Glyceraldehyde 3-phosphate => D-Ribose 5-phosphate + D-Xylulose 5-phosphate. Reaction R01641.
12. D-Ribose 5-phosphate => D-Ribulose 5-phosphate. Reaction R01056.
13. From the product of step 11: D-Xylulose 5-phosphate => D-Ribulose 5-phosphate. D-Ribulose 5-phosphate <=> D-Xylulose 5-phosphate (R01529, EC 5.1.3.1). Catalysed by ribulose-phosphate 3-epimerase: LSEI_1620.
14. D-Ribulose 5-phosphate => D-Ribulose 1,5-bisphosphate. Reaction R01523.

Further reactions
- Pyruvate => Phosphoenolpyruvate. ATP + Pyruvate + Orthophosphate <=> AMP + Phosphoenolpyruvate + Diphosphate (R00206, EC 2.7.9.1). Catalysed by pyruvate, orthophosphate dikinase: LSEI_2334.
- Oxaloacetate => Phosphoenolpyruvate. ATP + Oxaloacetate <=> ADP + Phosphoenolpyruvate + CO2 (R00341, EC 4.1.1.49). Catalysed by phosphoenolpyruvate carboxykinase (ATP): LSEI_1820.
